One subsystem of GCA_002222615.2 (dienerlab/2026_strain_course), a genome-scale metabolic model of an organism or community that the file does not name: 23 reactions and 5 genes.

reaction | equation | compartment | EC | gene rule | PMID
ATP:acetate phosphotransferase | ATP + Acetate <-> ADP + Acetylphosphate | cytosol | 2.7.2.1 | CP022412_2_1054 or CP022412_2_2479 | -
acetyl-CoA:phosphate acetyltransferase | Phosphate + Acetyl-CoA <-> CoA + Acetylphosphate | cytosol | 2.3.1.8 | CP022412_2_1053 | -
Ethanol:NAD+ oxidoreductase | NAD + Ethanol <-> H+ + NADH + Acetaldehyde | cytosol | 1.1.1.1 | CP022412_2_1127 | -
acetaldehyde:NAD+ oxidoreductase (CoA-acetylating) | NAD + CoA + Acetaldehyde <-> H+ + NADH + Acetyl-CoA | cytosol | 1.2.1.10 | - | -
Glycerol:NAD+ oxidoreductase | NAD + Glycerol <-> H+ + NADH + D-Glyceraldehyde | cytosol | 1.1.1.21 | CP022412_2_1127 or CP022412_2_304 | -
butanal:NAD+ oxidoreductase (CoA-acylating) | NAD + CoA + Butanal <-> H+ + NADH + Butyryl-CoA | cytosol | 1.2.1.10 | - | -
ATP:propanoate phosphotransferase | ATP + Propionate <-> ADP + Propionyl phosphate | cytosol | 2.7.2.15, 2.7.2.1 | CP022412_2_1054 or CP022412_2_2479 | -
Retinol:NAD+ oxidoreductase | NAD + Retinol <-> H+ + NADH + Retinal | cytosol | 1.1.1.1 | CP022412_2_1127 | -
(R)-Mevalonate:NAD+ oxidoreductase | NADH + Mevaldate -> NAD + Mevalonic acid | cytosol | 1.1.1.1 | CP022412_2_1127 | -
Propane-1,3-diol:NAD+ 1-oxidoreductase | H+ + NADH + Propanal <-> NAD + Optal | cytosol | 1.1.1.1 | CP022412_2_1127 | -
Phenylethylalcohol:NAD+ oxidoreductase | NAD + 2-phenylethanol <-> H+ + NADH + alpha-Tolualdehyde | cytosol | 1.1.1.1 | CP022412_2_1127 | -
4-Hydroxyphenylethanol:NAD+ oxidoreductase | NAD + Tyrosol <-> H+ + NADH + 4-Hydroxyphenylacetaldehyde | cytosol | 1.1.1.1 | CP022412_2_1127 | -
rxn03282 | NAD + 5beta-Cholestane-3alpha,7alpha,26-triol <-> H+ + NADH + 3alpha,7alpha-Dihydroxy-5beta-cholestan-26-al | cytosol | 1.1.1.1 | CP022412_2_1127 | -
3,4-Dihydroxyphenylethyleneglycol:NAD+ oxidoreductase | NAD + 3,4-Dihydroxyphenylethyleneglycol <-> H+ + NADH + 3,4-Dihydroxymandelaldehyde | cytosol | 1.1.1.1 | CP022412_2_1127 | -
3-Methylbutanol:NAD(P) oxidoreductase | NAD + Isoamyl alcohol <-> H+ + NADH + 3-Methylbutanal | cytosol | 1.1.1.1 | CP022412_2_1127 | -
1-hydroxymethylnaphthalene:NAD+ oxidoreductase | NAD + 1-Naphthalenemethanol <-> H+ + NADH + 1-Naphthaldehyde | cytosol | 1.1.1.1 | CP022412_2_1127 | -
(2-naphthyl)methanol:NAD+ oxidoreductase | NAD + (2-Naphthyl)methanol <-> H+ + NADH + 2-Naphthaldehyde | cytosol | 1.1.1.1 | CP022412_2_1127 | -
Trichloroethanol:NAD+ oxidoreductase | H+ + NADH + Chloral hydrate -> H2O + NAD + Trichloroethanol | cytosol | 1.1.1.1 | CP022412_2_1127 | -
alcophosphamide:NAD+ oxidoreductase | H+ + NADH + Aldophosphamide <-> NAD + Alcophosphamide | cytosol | 1.1.1.1 | CP022412_2_1127 | -
2-phenyl-1,3-propanediol monocarbamate:NAD+ oxidoreductase | NAD + 2-Phenyl-1,3-propanediol monocarbamate <-> H+ + NADH + 3-Carbamoyl-2-phenylpropionaldehyde | cytosol | 1.1.1.1 | CP022412_2_1127 | -
4-hydroxy-5-phenyltetrahydro-1,3-oxazin-2-one:NAD+ oxidoreductase | NAD + 4-Hydroxy-5-phenyltetrahydro-1,3-oxazin-2-one <-> H+ + NADH + 5-Phenyl-1,3-oxazinane-2,4-dione | cytosol | 1.1.1.1 | CP022412_2_1127 | -
trans-3-Chloro-2-propene-1-ol:NAD+ oxidoreductase | NAD + trans-3-Chloro-2-propene-1-ol <-> H+ + NADH + 3-Chloroallyl aldehyde | cytosol | 1.1.1.1 | CP022412_2_1127 | -
cis-3-Chloro-2-propene-1-ol:NAD+ oxidoreductase | NAD + cis-3-Chloro-2-propene-1-ol <-> H+ + NADH + cis-3-Chloroallyl aldehyde | cytosol | 1.1.1.1 | CP022412_2_1127 | -

Genes: CP022412_2_1053, CP022412_2_1054, CP022412_2_2479, CP022412_2_1127, CP022412_2_304

Subsystem: acetylene degradation